Nitrogen metabolism in Lacticaseibacillus rhamnosus
Subsystem of 47715.1833 (emmamglass/ProbioticsAndWomensHealth), a genome-scale metabolic model of Lacticaseibacillus rhamnosus. It holds 5 reactions and 9 genes.
The model file names no subsystems; reactions are grouped by the subsystem or pathway that their identifiers have in BiGG, VMH, KEGG or MetaCyc, so a group may be only a fragment of its pathway.
Gene identifiers with a prefix, such as cdb:CDBH8_1365, appear to be sequence matches in KEGG and can belong to other species.

1. ethylnitronate:oxygen 2-oxidoreductase (nitrite-forming), EC 1.13.12.16
   Ethylnitronate + O2 + H+ + FMNH2 <-> Acetaldehyde + Nitrite + H2O + FMN  (cytosol)
   Genes: cdb:CDBH8_1365 or abut:Ami103574_14870 or llg:44548918_01433

2. ammonium-hydroxide:NADP+ oxidoreductase, EC 1.7.1.4
   3 NADH + 4 H+ + Nitrite -> NH4OH + H2O + 3 NAD  (cytosol)
   Genes: asol:BEN76_05615 or drt:Dret_1495

3. ammonia:ferricytochrome-c oxidoreductase, EC 1.7.2.2
   2 H2O + NH3 + 6 Cytochrome c3+ <-> 7 H+ + Nitrite + 6 Cytochrome c2+  (cytosol)

4. ATP:carbamate phosphotransferase, EC 2.7.2.2
   Carbamate + ATP <-> ADP + Carbamoylphosphate  (cytosol)
   Genes: lro:LOCK900_1429 or lrh:LGG_01457 or haxi:HAALTHF_04080n

5. reduced ferredoxin:dinitrogen oxidoreductase (ATP-hydrolysing), EC 1.18.6.1
   N2 + 16 H2O + 16 ATP + 8 Reducedferredoxin <-> H2 + 16 ADP + 16 Phosphate + 2 NH3 + 6 H+ + 8 Oxidizedferredoxin  (cytosol)
   Genes: mvn:Mevan_1152